A KEGG organism pathway
Organism: Cyclobacterium marinum (Prokaryotes > Bacteria > Bacteroidota > Cyclobacterium) (part 7 of 7)
Derived from the reference map by orthology, which does not show that the pathway is active here.

## Further reactions
sn-Glycerol 3-phosphate <=> Glycerone phosphate. sn-Glycerol 3-phosphate + NAD+ <=> Glycerone phosphate + NADH + H+ (R00842, EC 1.1.1.94). Catalysed by glycerol-3-phosphate dehydrogenase (NAD(P)+): Cycma_2742.
sn-Glycerol 3-phosphate <=> Glycerone phosphate. sn-Glycerol 3-phosphate + NADP+ <=> Glycerone phosphate + NADPH + H+ (R00844, EC 1.1.1.94). Catalysed by glycerol-3-phosphate dehydrogenase (NAD(P)+): Cycma_2742.
sn-Glycerol 3-phosphate <=> Glycerol. ATP + Glycerol <=> ADP + sn-Glycerol 3-phosphate (R00847, EC 2.7.1.30). Catalysed by glycerol kinase: Cycma_2405.
sn-Glycerol 3-phosphate <=> Glycerone phosphate. sn-Glycerol 3-phosphate + FAD <=> Glycerone phosphate + FADH2 (R00848, EC 1.1.5.3). Catalysed by glycerol-3-phosphate dehydrogenase: Cycma_2404.
1-Organyl-2-lyso-sn-glycero-3-phosphocholine <=> 1-Radyl-2-acyl-sn-glycero-3-phosphocholine. 1-Radyl-2-acyl-sn-glycero-3-phosphocholine + H2O <=> 1-Organyl-2-lyso-sn-glycero-3-phosphocholine + Carboxylate (R07387, EC 3.1.1.4). Catalysed by phospholipase A1/A2: Cycma_4200.
N-Acetyl-D-glucosamine 6-phosphate <=> N-Acetylmuramic acid 6-phosphate. (R)-Lactate + N-Acetyl-D-glucosamine 6-phosphate <=> N-Acetylmuramic acid 6-phosphate + H2O (R08555, EC 4.2.1.126). Catalysed by N-acetylmuramic acid 6-phosphate etherase: Cycma_2068, Cycma_2798.
Globotriaosylceramide <=> Globoside. H2O + Globoside <=> N-Acetyl-D-galactosamine + Globotriaosylceramide (R05963, EC 3.2.1.52). Catalysed by hexosaminidase: Cycma_0180, Cycma_3404, Cycma_5097.
GM3 <=> GM2. GM2 + H2O <=> GM3 + N-Acetyl-D-galactosamine (R06004, EC 3.2.1.52). Catalysed by hexosaminidase: Cycma_0180, Cycma_3404, Cycma_5097.
D-Glucose 6-phosphate <=> D-Glucose. ATP + D-Glucose <=> ADP + D-Glucose 6-phosphate (R00299, EC 2.7.1.2). Catalysed by glucokinase: Cycma_0351, Cycma_2059, Cycma_3940.
D-Glucose 6-phosphate <=> D-Fructose 6-phosphate (R00771, EC 5.3.1.9). Catalysed by glucose-6-phosphate isomerase: Cycma_0379.
Lactosylceramide sulfate <=> Gangliotriaosylceramide-II3 sulfate. Gangliotriaosylceramide-II3 sulfate + H2O <=> Lactosylceramide sulfate + N-Acetyl-D-galactosamine (R12963, EC 3.2.1.52). Catalysed by hexosaminidase: Cycma_0180, Cycma_3404, Cycma_5097.
Glutathione <=> Cys-Gly. Glutathione + H2O <=> Cys-Gly + L-Glutamate (R00494, EC 3.4.19.13). Catalysed by gamma-glutamyltranspeptidase / glutathione hydrolase: Cycma_2969, Cycma_4427.
Cys-Gly <=> Glycine + L-Cysteine. Cys-Gly + H2O <=> L-Cysteine + Glycine (R00899, EC 3.4.11.2). Catalysed by aminopeptidase N: Cycma_2574.
Glutathione <=> (5-L-Glutamyl)-L-amino acid. Glutathione + L-Amino acid <=> Cys-Gly + (5-L-Glutamyl)-L-amino acid (R01262, EC 2.3.2.2). Catalysed by gamma-glutamyltranspeptidase / glutathione hydrolase: Cycma_2969, Cycma_4427.
R-S-Glutathione <=> R-S-Cysteinylglycine. R-S-Glutathione + H2O <=> R-S-Cysteinylglycine + L-Glutamate (R03916, EC 2.3.2.2). Catalysed by gamma-glutamyltranspeptidase / glutathione hydrolase: Cycma_2969, Cycma_4427.
R-S-Cysteinylglycine <=> S-Substituted L-cysteine. R-S-Cysteinylglycine + H2O <=> S-Substituted L-cysteine + Glycine (R04951, EC 3.4.11.2). Catalysed by aminopeptidase N: Cycma_2574.
Glutathione disulfide <=> Glutathione. 2 Glutathione + NADP+ <=> Glutathione disulfide + NADPH + H+ (R00115, EC 1.8.1.7). Catalysed by glutathione reductase (NADPH): Cycma_4529.
Glutathione disulfide <=> Glutathione. Hydrogen peroxide + 2 Glutathione <=> Glutathione disulfide + 2 H2O (R00274, EC 1.11.1.9). Catalysed by glutathione peroxidase: Cycma_4623.
L-Fucose <=> L-Fucono-1,5-lactone. L-Fucose + NAD+ <=> L-Fucono-1,5-lactone + NADH + H+ (R08926, EC 1.1.1.122). Catalysed by D-threo-aldose 1-dehydrogenase: Cycma_2702.
L-Fucono-1,5-lactone <=> L-Fuconate. L-Fucono-1,5-lactone + H2O <=> L-Fuconate (R10689, EC 3.1.1.120). Catalysed by L-fucono-1,5-lactonase: Cycma_3957.
4-Hydroxy-2-oxoglutarate <=> Glyoxylate. 4-Hydroxy-2-oxoglutarate <=> Pyruvate + Glyoxylate (R00470, EC 4.1.3.42). Catalysed by 2-dehydro-3-deoxyphosphogluconate aldolase / (4S)-4-hydroxy-2-oxoglutarate aldolase: Cycma_4087, Cycma_4410.
L-Asparagine <=> L-Aspartate. ATP + L-Aspartate + Ammonia <=> AMP + Diphosphate + L-Asparagine (R00483, EC 6.3.1.1). Catalysed by aspartate--ammonia ligase: Cycma_2861.
L-Asparagine <=> L-Aspartate. L-Asparagine + H2O <=> L-Aspartate + Ammonia (R00485, EC 3.5.1.1). Catalysed by L-asparaginase: Cycma_3245.
L-Asparagine <=> L-Aspartate. ATP + L-Aspartate + L-Glutamine + H2O <=> AMP + Diphosphate + L-Asparagine + L-Glutamate (R00578, EC 6.3.5.4). Catalysed by asparagine synthase (glutamine-hydrolysing): Cycma_2314.
ITP <=> IDP. ITP + H2O <=> IDP + Orthophosphate (R00719, EC 3.6.1.73). Catalysed by inosine/xanthosine triphosphatase: Cycma_1707.
ITP <=> IMP. ITP + H2O <=> IMP + Diphosphate (R00720, EC 3.6.1.66). Catalysed by XTP/dITP diphosphohydrolase: Cycma_1508.
ITP <=> IDP. ATP + IDP <=> ADP + ITP (R00722, EC 2.7.4.6). Catalysed by nucleoside-diphosphate kinase: Cycma_1672.
Ethanol <=> Acetaldehyde. Ethanol + NADP+ <=> Acetaldehyde + NADPH + H+ (R00746, EC 1.1.1.2). Catalysed by alcohol dehydrogenase (NADP+): Cycma_3528, Cycma_3529.
Ethanol <=> Acetaldehyde. Ethanol + NAD+ <=> Acetaldehyde + NADH + H+ (R00754, EC 1.1.1.1). Catalysed by S-(hydroxymethyl)glutathione dehydrogenase / alcohol dehydrogenase: Cycma_4111.
Mannitol <=> D-Fructose. Mannitol + NAD+ <=> D-Fructose + NADH + H+ (R00868, EC 1.1.1.67). Catalysed by mannitol 2-dehydrogenase: Cycma_1538.
D-Sorbitol <=> D-Fructose. D-Sorbitol + NAD+ <=> D-Fructose + NADH + H+ (R00875, EC 1.1.1.14). Catalysed by L-iditol 2-dehydrogenase: Cycma_4042.
Dolichyl phosphate D-mannose <=> GDP-mannose + Dolichyl phosphate. GDP-mannose + Dolichyl phosphate <=> GDP + Dolichyl phosphate D-mannose (R01009, EC 2.4.1.83). Catalysed by dolichol-phosphate mannosyltransferase: Cycma_4348.
D-Ribose <=> D-Ribose 5-phosphate. ATP + D-Ribose <=> ADP + D-Ribose 5-phosphate (R01051, EC 2.7.1.15). Catalysed by ribokinase: Cycma_3197.
ADP-ribose <=> D-Ribose 5-phosphate. ADP-ribose + H2O <=> AMP + D-Ribose 5-phosphate (R01054, EC 3.6.1.13, 3.6.1.-). Catalysed by ADP-ribose diphosphatase: Cycma_0022.
O-Acetyl-L-homoserine <=> L-Homocysteine. O-Acetyl-L-homoserine + Hydrogen sulfide <=> L-Homocysteine + Acetate (R01287, EC 2.5.1.49). Catalysed by O-acetylhomoserine (thiol)-lyase: Cycma_4797.
2-Oxosuccinamate <=> Oxaloacetate. 2-Oxosuccinamate + H2O <=> Oxaloacetate + Ammonia (R00348, EC 3.5.1.3). Catalysed by omega-amidase: Cycma_2468.
Acyl-[acyl-carrier protein] <=> trans-2,3-Dehydroacyl-[acyl-carrier protein]. Acyl-[acyl-carrier protein] + NADP+ <=> trans-2,3-Dehydroacyl-[acyl-carrier protein] + NADPH + H+ (R01404, EC 1.3.1.10). Catalysed by enoyl-[acyl-carrier protein] reductase I: Cycma_2384.
2-Dehydro-3-deoxy-D-xylonate <=> Pyruvate. 2-Dehydro-3-deoxy-D-xylonate <=> Pyruvate + Glycolaldehyde (R01782, EC 4.1.2.28). Catalysed by 2-dehydro-3-deoxy-D-pentonate aldolase: Cycma_0383.
2-Dehydro-3-deoxy-D-xylonate <=> 2,5-Dioxopentanoate. 2-Dehydro-3-deoxy-D-xylonate <=> 2,5-Dioxopentanoate + H2O (R09186, EC 4.2.1.141). Catalysed by 2-dehydro-3-deoxy-D-arabinonate dehydratase: Cycma_4404.
D-Xylose <=> D-Xylulose (R01432, EC 5.3.1.5). Catalysed by xylose isomerase: Cycma_5073.
Cob(I)alamin <=> Cobamide coenzyme. ATP + Cob(I)alamin <=> Triphosphate + Cobamide coenzyme (R01492, EC 2.5.1.17). Catalysed by cob(I)alamin adenosyltransferase: Cycma_1000.
Deoxycytidine <=> dCMP. dCMP + H2O <=> Deoxycytidine + Orthophosphate (R01664, EC 3.1.3.5, 3.1.3.89). Catalysed by 5'-nucleotidase: Cycma_1434; 5'/3'-nucleotidase: Cycma_3460; 5'-nucleotidase: Cycma_0276.
Deoxycytidine <=> dCMP. ATP + Deoxycytidine <=> ADP + dCMP (R01666, EC 2.7.1.74). Catalysed by deoxyadenosine/deoxycytidine kinase: Cycma_4423.
Pyridoxal <=> Pyridoxamine. Pyridoxamine + H2O + Oxygen <=> Pyridoxal + Ammonia + Hydrogen peroxide (R01710, EC 1.4.3.5). Catalysed by pyridoxamine 5'-phosphate oxidase: Cycma_1833, Cycma_3137.
Pyridoxal <=> Pyridoxine. Pyridoxine + Oxygen <=> Pyridoxal + Hydrogen peroxide (R01711, EC 1.4.3.5). Catalysed by pyridoxamine 5'-phosphate oxidase: Cycma_1833, Cycma_3137.
(R)-S-Lactoylglutathione <=> (R)-Lactate. (R)-S-Lactoylglutathione + H2O <=> Glutathione + (R)-Lactate (R01736, EC 3.1.2.6). Catalysed by hydroxyacylglutathione hydrolase: Cycma_0482.
O-Acetyl-L-homoserine <=> L-Homoserine. Acetyl-CoA + L-Homoserine <=> CoA + O-Acetyl-L-homoserine (R01776, EC 2.3.1.31). Catalysed by homoserine O-acetyltransferase/O-succinyltransferase: Cycma_4798.
O-Acetyl-L-homoserine <=> L-Homocysteine. O-Acetyl-L-homoserine + Thiosulfate + Thioredoxin + H+ <=> L-Homocysteine + Sulfite + Thioredoxin disulfide + Acetate (R02026). Catalysed by cystathionine gamma-synthase: Cycma_0792; O-acetylhomoserine (thiol)-lyase: Cycma_4797.
Imidazole-4-acetaldehyde <=> Imidazole-4-acetate. Imidazole-4-acetaldehyde + NAD+ + H2O <=> Imidazole-4-acetate + NADH + H+ (R04065, EC 1.2.1.3). Catalysed by aldehyde dehydrogenase (NAD+): Cycma_0478.
Mannitol <=> D-Mannitol 1-phosphate. D-Mannitol 1-phosphate + H2O <=> Mannitol + Orthophosphate (R02167, EC 3.1.3.22). Catalysed by mannitol-1-/sugar-/sorbitol-6-/2-deoxyglucose-6-phosphatase: Cycma_0196.
Arachidonate <=> Phosphatidylcholine. Phosphatidylcholine + H2O <=> 1-Acyl-sn-glycero-3-phosphocholine + Arachidonate (R01317, EC 3.1.1.4). Catalysed by phospholipase A1/A2: Cycma_4200.
Nicotinamide-beta-riboside <=> Nicotinamide. Nicotinamide-beta-riboside + Orthophosphate <=> Nicotinamide + alpha-D-Ribose 1-phosphate (R02294, EC 2.4.2.1). Catalysed by purine-nucleoside phosphorylase: Cycma_2725.
Nicotinamide-beta-riboside <=> Nicotinamide D-ribonucleotide. Nicotinamide D-ribonucleotide + H2O <=> Nicotinamide-beta-riboside + Orthophosphate (R02323, EC 3.1.3.5). Catalysed by 5'-nucleotidase: Cycma_1434; 5'/3'-nucleotidase: Cycma_3460.
Nicotinamide D-ribonucleotide <=> NAD+. ATP + Nicotinamide D-ribonucleotide <=> Diphosphate + NAD+ (R00137, EC 2.7.7.18). Catalysed by nicotinate-nucleotide adenylyltransferase: Cycma_2566.
L-Rhamnose <=> L-Rhamnulose (R02437, EC 5.3.1.14). Catalysed by L-rhamnose isomerase / sugar isomerase: Cycma_1609.
2-Dehydro-3-deoxy-L-rhamnonate <=> (S)-Lactaldehyde. 2-Dehydro-3-deoxy-L-rhamnonate <=> (S)-Lactaldehyde + Pyruvate (R02261, EC 4.1.2.53). Catalysed by 2-dehydro-3-deoxy-L-rhamnonate aldolase: Cycma_2067.
2-Dehydro-3-deoxy-L-rhamnonate <=> 2,4-Diketo-3-deoxy-L-fuconate. 2-Dehydro-3-deoxy-L-rhamnonate + NAD+ <=> 2,4-Diketo-3-deoxy-L-fuconate + NADH + H+ (R11339, EC 1.1.1.401). Catalysed by 2-dehydro-3-deoxy-L-rhamnonate dehydrogenase (NAD+): Cycma_1664.
Deoxycytidine <=> Deoxyuridine. Deoxycytidine + H2O <=> Deoxyuridine + Ammonia (R02485, EC 3.5.4.5). Catalysed by cytidine deaminase: Cycma_1874.
Deoxyuridine <=> dUMP. ATP + Deoxyuridine <=> ADP + dUMP (R02099, EC 2.7.1.21). Catalysed by thymidine kinase: Cycma_0185.
Deoxyuridine <=> dUMP. dUMP + H2O <=> Deoxyuridine + Orthophosphate (R02102, EC 3.1.3.5, 3.1.3.89). Catalysed by 5'-nucleotidase: Cycma_1434; 5'/3'-nucleotidase: Cycma_3460; 5'-nucleotidase: Cycma_0276.
Deoxyuridine <=> Uracil. Deoxyuridine + Orthophosphate <=> Uracil + 2-Deoxy-D-ribose 1-phosphate (R02484, EC 2.4.2.3, 2.4.2.4, 2.4.2.1). Catalysed by uridine phosphorylase: Cycma_2012; thymidine phosphorylase: Cycma_4546; purine-nucleoside phosphorylase: Cycma_2725.
(R)-Lactaldehyde <=> Methylglyoxal. (R)-Lactaldehyde + NAD+ <=> Methylglyoxal + NADH + H+ (R02527, EC 1.1.1.79). Catalysed by glyoxylate/hydroxypyruvate reductase: Cycma_4269.
(R)-S-Lactoylglutathione <=> Methylglyoxal. (R)-S-Lactoylglutathione <=> Glutathione + Methylglyoxal (R02530, EC 4.4.1.5). Catalysed by lactoylglutathione lyase: Cycma_2627.
beta-D-Fructose 6-phosphate <=> alpha-D-Glucose 6-phosphate. alpha-D-Glucose 6-phosphate <=> beta-D-Fructose 6-phosphate (R02740, EC 5.3.1.9). Catalysed by glucose-6-phosphate isomerase: Cycma_0379.
2-Deoxy-D-ribose 5-phosphate <=> D-Glyceraldehyde 3-phosphate. 2-Deoxy-D-ribose 5-phosphate <=> D-Glyceraldehyde 3-phosphate + Acetaldehyde (R01066, EC 4.1.2.4). Catalysed by deoxyribose-phosphate aldolase: Cycma_1729.
2-Deoxy-D-ribose 5-phosphate <=> Deoxyribose. 2-Deoxy-D-ribose 5-phosphate + ADP <=> Deoxyribose + ATP (R02750, EC 2.7.1.15). Catalysed by ribokinase: Cycma_3197.
3-Oxoacyl-[acyl-carrier protein] <=> (3R)-3-Hydroxyacyl-[acyl-carrier protein]. (3R)-3-Hydroxyacyl-[acyl-carrier protein] + NADP+ <=> 3-Oxoacyl-[acyl-carrier protein] + NADPH + H+ (R02767, EC 1.1.1.100). Catalysed by 3-oxoacyl-[acyl-carrier protein] reductase: Cycma_1227, Cycma_3204, Cycma_3228.
(3R)-3-Hydroxyacyl-[acyl-carrier protein] <=> trans-2,3-Dehydroacyl-[acyl-carrier protein]. (3R)-3-Hydroxyacyl-[acyl-carrier protein] <=> trans-2,3-Dehydroacyl-[acyl-carrier protein] + H2O (R10208, EC 4.2.1.59). Catalysed by 3-hydroxyacyl-[acyl-carrier-protein] dehydratase: Cycma_4919; UDP-3-O-[3-hydroxymyristoyl] N-acetylglucosamine deacetylase / 3-hydroxyacyl-[acyl-carrier-protein] dehydratase: Cycma_0924.
UDP-N-acetylmuramoyl-L-alanine <=> UDP-N-acetylmuramoyl-L-alanyl-D-glutamate. ATP + UDP-N-acetylmuramoyl-L-alanine + D-Glutamate <=> ADP + Orthophosphate + UDP-N-acetylmuramoyl-L-alanyl-D-glutamate (R02783, EC 6.3.2.9). Catalysed by UDP-N-acetylmuramoylalanine--D-glutamate ligase: Cycma_2733.
UDP-N-acetylmuramoyl-L-alanyl-gamma-D-glutamyl-L-lysine <=> UDPMurNAc(oyl-L-Ala-D-gamma-Glu-L-Lys-D-Ala-D-Ala). ATP + UDP-N-acetylmuramoyl-L-alanyl-gamma-D-glutamyl-L-lysine + D-Alanyl-D-alanine <=> ADP + Orthophosphate + UDPMurNAc(oyl-L-Ala-D-gamma-Glu-L-Lys-D-Ala-D-Ala) (R04573, EC 6.3.2.10). Catalysed by Alr-MurF fusion protein: Cycma_1700; UDP-N-acetylmuramoyl-tripeptide--D-alanyl-D-alanine ligase: Cycma_2470.
UDPMurNAc(oyl-L-Ala-D-gamma-Glu-L-Lys-D-Ala-D-Ala) <=> MurAc(oyl-L-Ala-D-gamma-Glu-L-Lys-D-Ala-D-Ala)-diphospho-undecaprenol. UDPMurNAc(oyl-L-Ala-D-gamma-Glu-L-Lys-D-Ala-D-Ala) + di-trans,poly-cis-Undecaprenyl phosphate <=> UMP + MurAc(oyl-L-Ala-D-gamma-Glu-L-Lys-D-Ala-D-Ala)-diphospho-undecaprenol (R05629, EC 2.7.8.13). Catalysed by phospho-N-acetylmuramoyl-pentapeptide-transferase: Cycma_2734.
MurAc(oyl-L-Ala-D-gamma-Glu-L-Lys-D-Ala-D-Ala)-diphospho-undecaprenol <=> Undecaprenyl-diphospho-N-acetylmuramoyl-(N-acetylglucosamine)-L-alanyl-gamma-D-glutamyl-L-lysyl-D-alanyl-D-alanine. MurAc(oyl-L-Ala-D-gamma-Glu-L-Lys-D-Ala-D-Ala)-diphospho-undecaprenol + UDP-N-acetyl-alpha-D-glucosamine <=> Undecaprenyl-diphospho-N-acetylmuramoyl-(N-acetylglucosamine)-L-alanyl-gamma-D-glutamyl-L-lysyl-D-alanyl-D-alanine + UDP (R05662, EC 2.4.1.227). Catalysed by UDP-N-acetylglucosamine--N-acetylmuramyl-(pentapeptide) pyrophosphoryl-undecaprenol N-acetylglucosamine transferase: Cycma_2731.
XTP <=> Xanthosine 5'-phosphate. XTP + H2O <=> Xanthosine 5'-phosphate + Diphosphate (R02720, EC 3.6.1.66). Catalysed by XTP/dITP diphosphohydrolase: Cycma_1508.
Pantetheine <=> Pantetheine 4'-phosphate. ATP + Pantetheine <=> ADP + Pantetheine 4'-phosphate (R02971, EC 2.7.1.33). Catalysed by type III pantothenate kinase: Cycma_1117, Cycma_1645.
UDP-N-acetylmuramoyl-L-alanine <=> UDP-N-acetylmuramate. ATP + UDP-N-acetylmuramate + L-Alanine <=> ADP + Orthophosphate + UDP-N-acetylmuramoyl-L-alanine (R03193, EC 6.3.2.8). Catalysed by UDP-N-acetylmuramate--alanine ligase: Cycma_2730.
O-Acetyl-L-homoserine <=> L-Cystathionine. O-Acetyl-L-homoserine + L-Cysteine <=> L-Cystathionine + Acetate (R03217, EC 2.5.1.48). Catalysed by cystathionine gamma-synthase: Cycma_0792.
4-Trimethylammoniobutanal <=> 4-Trimethylammoniobutanoate. 4-Trimethylammoniobutanal + NAD+ + H2O <=> 4-Trimethylammoniobutanoate + NADH + H+ (R03283, EC 1.2.1.3). Catalysed by aldehyde dehydrogenase (NAD+): Cycma_0478.
3'-AMP <=> Adenosine. 3'-AMP + H2O <=> Adenosine + Orthophosphate (R01562, EC 3.1.3.6). Catalysed by 5'/3'-nucleotidase: Cycma_3460.
3'-UMP <=> Uridine. 3'-UMP + H2O <=> Uridine + Orthophosphate (R01877, EC 3.1.3.6). Catalysed by 5'/3'-nucleotidase: Cycma_3460.
Carbamate <=> Carbamoyl phosphate. ATP + Carbamate <=> ADP + Carbamoyl phosphate (R01395, EC 6.3.5.5). Catalysed by carbamoyl-phosphate synthase large subunit: Cycma_1498, Cycma_2809; carbamoyl-phosphate synthase small subunit: Cycma_2618.
D-Allose 6-phosphate <=> D-Allulose 6-phosphate (R09030, EC 5.3.1.6). Catalysed by ribose 5-phosphate isomerase B: Cycma_1100.
L-Selenocysteine <=> L-Alanine + Hydrogen selenide. L-Selenocysteine + Reduced acceptor <=> Hydrogen selenide + L-Alanine + Acceptor (R03599, EC 4.4.1.16). Catalysed by cysteine desulfurase / selenocysteine lyase: Cycma_4718.
Selenophosphoric acid <=> L-Selenocysteinyl-tRNA(Sec). L-Seryl-tRNA(Sec) + Selenophosphoric acid <=> L-Selenocysteinyl-tRNA(Sec) + Orthophosphate (R08219, EC 2.9.1.1). Catalysed by L-seryl-tRNA(Ser) seleniumtransferase: Cycma_1976, Cycma_2046, Cycma_3896.
Linoleate <=> Phosphatidylcholine. Phosphatidylcholine + H2O <=> 1-Acyl-sn-glycero-3-phosphocholine + Linoleate (R07064, EC 3.1.1.4). Catalysed by phospholipase A1/A2: Cycma_4200.
Phylloquinone <=> Phylloquinol. Phylloquinone + NADH + H+ <=> Phylloquinol + NAD+ (R03816, EC 1.6.5.2). Catalysed by NAD(P)H dehydrogenase (quinone): Cycma_0041, Cycma_2251.
Glutaminyl-tRNA <=> L-Glutamyl-tRNA(Gln). Glutaminyl-tRNA + L-Glutamate + Orthophosphate + ADP <=> L-Glutamyl-tRNA(Gln) + L-Glutamine + ATP + H2O (R03905, EC 6.3.5.7). Catalysed by aspartyl-tRNA(Asn)/glutamyl-tRNA(Gln) amidotransferase subunit A: Cycma_0453; aspartyl-tRNA(Asn)/glutamyl-tRNA(Gln) amidotransferase subunit B: Cycma_0644; aspartyl-tRNA(Asn)/glutamyl-tRNA(Gln) amidotransferase subunit C: Cycma_1003.
3'-CMP <=> Cytidine. 3'-CMP + H2O <=> Cytidine + Orthophosphate (R02370, EC 3.1.3.6). Catalysed by 5'/3'-nucleotidase: Cycma_3460.
2-Aminoethylphosphonate <=> Phosphonoacetaldehyde. 2-Aminoethylphosphonate + Pyruvate <=> Phosphonoacetaldehyde + L-Alanine (R04152, EC 2.6.1.37). Catalysed by 2-aminoethylphosphonate-pyruvate transaminase: Cycma_1972.
Globoside <=> alpha-D-Galactosyl-(1->4)-beta-D-galactosyl-(1->4)-beta-D-glucosyl-(1<->1)-ceramide. alpha-D-Galactosyl-(1->4)-beta-D-galactosyl-(1->4)-beta-D-glucosyl-(1<->1)-ceramide + N-Acetyl-D-galactosamine <=> Globoside + H2O (R04184, EC 3.2.1.52). Catalysed by hexosaminidase: Cycma_0180, Cycma_3404, Cycma_5097.
O-1-Alk-1-enyl-2-acyl-sn-glycero-3-phosphoethanolamine <=> 1-Alkenyl-2-acylglycerol. O-1-Alk-1-enyl-2-acyl-sn-glycero-3-phosphoethanolamine + H2O <=> 1-Alkenyl-2-acylglycerol + Ethanolamine phosphate (R07381, EC 3.1.4.3). Catalysed by phospholipase C: Cycma_4417.
N-Acetyl-D-galactosaminyl-(N-acetylneuraminyl)-D-galactosyl-D-glucosylceramide <=> GM3. N-Acetyl-D-galactosaminyl-(N-acetylneuraminyl)-D-galactosyl-D-glucosylceramide + H2O <=> GM3 + N-Acetyl-D-galactosamine (R04586, EC 3.2.1.52). Catalysed by hexosaminidase: Cycma_0180, Cycma_3404, Cycma_5097.
GM3 <=> Lactosylceramide. Lactosylceramide + N-Acetylneuraminate <=> GM3 + H2O (R03491, EC 3.2.1.18). Catalysed by sialidase-1: Cycma_2432, Cycma_2433, Cycma_2435, Cycma_3733, Cycma_3805, Cycma_4329, Cycma_5012.
5-Hydroxyindoleacetaldehyde <=> 5-Hydroxyindoleacetate. 5-Hydroxyindoleacetaldehyde + NAD+ + H2O <=> 5-Hydroxyindoleacetate + H+ + NADH (R04903, EC 1.2.1.3). Catalysed by aldehyde dehydrogenase (NAD+): Cycma_0478.
L-Selenocysteine <=> L-Selenocystathionine. O-Phosphorylhomoserine + L-Selenocysteine <=> L-Selenocystathionine + Orthophosphate (R04944, EC 2.5.1.48). Catalysed by cystathionine gamma-synthase: Cycma_0792.
L-Selenocystathionine <=> Selenohomocysteine. L-Selenocystathionine + H2O <=> Selenohomocysteine + Ammonia + Pyruvate (R04941, EC 4.4.1.13). Catalysed by cysteine-S-conjugate beta-lyase: Cycma_0964.
Selenohomocysteine <=> L-Selenomethionine. Selenohomocysteine + 5-Methyltetrahydropteroyltri-L-glutamate <=> L-Selenomethionine + Tetrahydropteroyltri-L-glutamate (R09365, EC 2.1.1.13, 2.1.1.14). Catalysed by 5-methyltetrahydrofolate--homocysteine methyltransferase: Cycma_3064, Cycma_3065; 5-methyltetrahydropteroyltriglutamate--homocysteine methyltransferase: Cycma_2165.
L-Selenomethionine <=> Selenomethionyl-tRNA(Met). ATP + L-Selenomethionine + tRNA(Met) <=> AMP + Diphosphate + Selenomethionyl-tRNA(Met) (R04773, EC 6.1.1.10). Catalysed by methionyl-tRNA synthetase: Cycma_3402.
L-Selenocysteine <=> L-Selenocystathionine. O-Succinyl-L-homoserine + L-Selenocysteine <=> L-Selenocystathionine + Succinate (R04946, EC 2.5.1.48). Catalysed by cystathionine gamma-synthase: Cycma_0792.
GA2 <=> Lactosylceramide. GA2 + H2O <=> Lactosylceramide + N-Acetyl-D-galactosamine (R03492, EC 3.2.1.52). Catalysed by hexosaminidase: Cycma_0180, Cycma_3404, Cycma_5097.
Guanosine 3'-phosphate <=> Guanosine. Guanosine 3'-phosphate + H2O <=> Guanosine + Orthophosphate (R02148, EC 3.1.3.6). Catalysed by 5'/3'-nucleotidase: Cycma_3460.
trans-3-Chloroacrylic acid <=> trans-3-Chloroallyl aldehyde. trans-3-Chloroallyl aldehyde + H2O <=> trans-3-Chloroacrylic acid + 2 H+ (R05237, EC 1.2.1.3). Catalysed by aldehyde dehydrogenase (NAD+): Cycma_0478.
trans-3-Chloroallyl aldehyde <=> trans-3-Chloro-2-propene-1-ol. trans-3-Chloro-2-propene-1-ol + NAD+ <=> trans-3-Chloroallyl aldehyde + NADH + H+ (R05233, EC 1.1.1.1). Catalysed by S-(hydroxymethyl)glutathione dehydrogenase / alcohol dehydrogenase: Cycma_4111.
cis-3-Chloroacrylic acid <=> cis-3-Chloroallyl aldehyde. cis-3-Chloroallyl aldehyde + H2O <=> cis-3-Chloroacrylic acid + 2 H+ (R05238, EC 1.2.1.3). Catalysed by aldehyde dehydrogenase (NAD+): Cycma_0478.
cis-3-Chloroallyl aldehyde <=> cis-3-Chloro-2-propene-1-ol. cis-3-Chloro-2-propene-1-ol + NAD+ <=> cis-3-Chloroallyl aldehyde + NADH + H+ (R05234, EC 1.1.1.1). Catalysed by S-(hydroxymethyl)glutathione dehydrogenase / alcohol dehydrogenase: Cycma_4111.
Chloroacetic acid <=> Chloroacetaldehyde. Chloroacetaldehyde + NAD+ + H2O <=> Chloroacetic acid + NADH + H+ (R05286, EC 1.2.1.3). Catalysed by aldehyde dehydrogenase (NAD+): Cycma_0478.
Chloroacetic acid <=> Glycolate. Chloroacetic acid + H2O <=> Glycolate + Hydrochloric acid (R05287, EC 3.8.1.2). Catalysed by 2-haloacid dehalogenase: Cycma_1653.
L-Allothreonine <=> Glycine. L-Allothreonine <=> Glycine + Acetaldehyde (R06171, EC 4.1.2.48). Catalysed by threonine aldolase: Cycma_3209.
1-(1-Alkenyl)-sn-glycero-3-phosphoethanolamine <=> O-1-Alk-1-enyl-2-acyl-sn-glycero-3-phosphoethanolamine. O-1-Alk-1-enyl-2-acyl-sn-glycero-3-phosphoethanolamine + H2O <=> 1-(1-Alkenyl)-sn-glycero-3-phosphoethanolamine + Carboxylate (R07379, EC 3.1.1.4). Catalysed by phospholipase A1/A2: Cycma_4200.
9-cis-Retinol <=> 9-cis-Retinal. 9-cis-Retinol + NADP+ <=> 9-cis-Retinal + NADPH + H+ (R08383, EC 1.1.1.-). Catalysed by dehydrogenase/reductase SDR family member 4: Cycma_4642.
1D-chiro-Inositol <=> 1-Keto-D-chiro-inositol. 1D-chiro-Inositol + NAD+ <=> 1-Keto-D-chiro-inositol + NADH + H+ (R09951, EC 1.1.1.369). Catalysed by myo-inositol 2-dehydrogenase / D-chiro-inositol 1-dehydrogenase: Cycma_3575, Cycma_4735.
1-Keto-D-chiro-inositol <=> 2,4,6/3,5-Pentahydroxycyclohexanone (R09952, EC 5.3.99.11). Catalysed by 2-keto-myo-inositol isomerase: Cycma_0741.
(2-Amino-1-hydroxyethyl)phosphonate <=> Glycine. (2-Amino-1-hydroxyethyl)phosphonate + Oxygen <=> Glycine + Orthophosphate (R10722, EC 1.13.11.78). Catalysed by 2-amino-1-hydroxyethylphosphonate dioxygenase (glycine-forming): Cycma_1724.
(S)-2-Aminobutanoate <=> 2-Oxobutanoate. (S)-2-Aminobutanoate + 2-Oxoglutarate <=> 2-Oxobutanoate + L-Glutamate (R10991, EC 2.6.1.42). Catalysed by branched-chain amino acid aminotransferase: Cycma_0356, Cycma_0999, Cycma_4745.
H. pylori KDO2-lipid IVA <=> Stearoyl-KDO2-lipid IVA. Octadecanoyl-[acyl-carrier protein] + H. pylori KDO2-lipid IVA <=> Stearoyl-KDO2-lipid IVA + Acyl-carrier protein (R12193, EC 2.3.1.-). Catalysed by Kdo2-lipid IVA lauroyltransferase/acyltransferase: Cycma_2562.
2-Aminoethylphosphonate <=> Phosphonoacetaldehyde. 2-Aminoethylphosphonate + Oxygen + H2O <=> Phosphonoacetaldehyde + Ammonia + Hydrogen peroxide (R13389, EC 1.5.3.27). Catalysed by 2-(methylaminoethyl)phosphonate oxidase: Cycma_0302.
Acyl-[acyl-carrier protein] + Malonyl-[acyl-carrier protein] <=> 3-Oxoacyl-[acyl-carrier protein] + CO2 + Acyl-carrier protein (R02768, EC 2.3.1.179). Catalysed by 3-oxoacyl-[acyl-carrier-protein] synthase II: Cycma_0536.

## Other genes on the map
Cycma_4933: cytochrome c class I [K00406]
Cycma_4934: hypothetical protein [K00407]
Cycma_5088: fatty acid desaturase [K00507; EC 1.14.19.1]
Cycma_1138: ATP synthase subunit a [K02108]
Cycma_1136: ATP synthase subunit b [K02109]
Cycma_1137: ATP synthase subunit c [K02110]
Cycma_1134: ATP synthase subunit alpha [K02111; EC 7.1.2.2, 7.2.2.1]
Cycma_2070: ATP synthase subunit beta [K02112; EC 7.1.2.2, 7.2.2.1]
Cycma_1135: ATP synthase subunit delta [K02113]
Cycma_2069: ATPase, F1 complex, delta/epsilon subunit [K02114]
Cycma_1133: ATP synthase gamma chain [K02115]
Cycma_2288: cytochrome c oxidase subunit I [K02274; EC 7.1.1.9]
Cycma_2287: cytochrome c oxidase subunit II [K02275; EC 7.1.1.9]
Cycma_1276: cytochrome c oxidase, subunit III [K02276; EC 7.1.1.9]
Cycma_2291: cytochrome c oxidase subunit III [K02276; EC 7.1.1.9]
Cycma_2292: cytochrome c oxidase subunit III [K02276; EC 7.1.1.9]
Cycma_0350: glucosamine/galactosamine-6-phosphate isomerase [K02564; EC 3.5.99.6]
Cycma_0464: glucosamine/galactosamine-6-phosphate isomerase [K02564; EC 3.5.99.6]
Cycma_1283: Glucosamine-6-phosphate deaminase [K02564; EC 3.5.99.6]
Cycma_2960: glucosamine/galactosamine-6-phosphate isomerase [K02564; EC 3.5.99.6]
Cycma_4878: glucosamine/galactosamine-6-phosphate isomerase [K02564; EC 3.5.99.6]
Cycma_2736: penicillin-binding protein transpeptidase [K03587; EC 3.4.16.4]
Cycma_1449: Monofunctional biosynthetic peptidoglycan transglycosylase [K03814; EC 2.4.99.28]
Cycma_1710: FAD-dependent pyridine nucleotide-disulfide oxidoreductase [K03885; EC 1.6.5.9]
Cycma_4568: FAD-dependent pyridine nucleotide-disulfide oxidoreductase [K03885; EC 1.6.5.9]
Cycma_1144: glycosyl transferase family 51 [K05366; EC 2.4.99.28, 3.4.16.4]
Cycma_2408: penicillin-binding protein 2 [K05515; EC 3.4.16.4]
Cycma_0944: peptidase S13 D-Ala-D-Ala carboxypeptidase C [K07259; EC 3.4.16.4, 3.4.21.-]
Cycma_1871: peptidase S13 D-Ala-D-Ala carboxypeptidase C [K07259; EC 3.4.16.4, 3.4.21.-]
Cycma_0170: hypothetical protein [K08738]
Cycma_1882: cytochrome c class I [K08738]
Cycma_1319: phytoene desaturase [K10210; EC 1.14.99.44]
Cycma_4935: cytochrome c oxidase, cbb3-type, subunit I [K15862; EC 7.1.1.9]
Cycma_3958: protein of unknown function DUF718 [K29028; EC 5.1.3.29]

The pathway described above: Metabolic pathways - Cyclobacterium marinum
KEGG pathway cmr01100

## Modules complete in this genome
Lysine biosynthesis, DAP aminotransferase pathway, aspartate => lysine (M00527)
Valine/isoleucine biosynthesis, pyruvate => valine / 2-oxobutanoate => isoleucine (M00019)
Tryptophan biosynthesis, chorismate => tryptophan (M00023)
Tetrahydrofolate biosynthesis, GTP => THF (M00126)
Histidine biosynthesis, PRPP => histidine (M00026)
Ornithine biosynthesis, glutamate => ornithine (M00028)
Methionine degradation (M00035)
De novo purine biosynthesis, PRPP + glutamine => IMP (M00048)
Adenine ribonucleotide biosynthesis, IMP => ADP,ATP (M00049)
Guanine ribonucleotide biosynthesis, IMP => GDP,GTP (M00050)
Pyrimidine ribonucleotide biosynthesis, UMP => UDP/UTP,CDP/CTP (M00052)
Cytochrome c oxidase, cbb3-type (M00156)
Deoxyribonucleotide biosynthesis, ADP/GDP/CDP/UDP => dATP/dGTP/dCTP/dUTP (M00053)
beta-Oxidation, acyl-CoA synthesis (M00086)
CMP-KDO biosynthesis, ribulose-5P => CMP-KDO (M00063)
Citrate cycle, first carbon oxidation, oxaloacetate => 2-oxoglutarate (M00010)
Citrate cycle, second carbon oxidation, 2-oxoglutarate => oxaloacetate (M00011)
Glycolysis, core module involving three-carbon compounds (M00002)
Gluconeogenesis, oxaloacetate => fructose-6P (M00003)
PRPP biosynthesis, ribose-5P => PRPP (M00005)
Glycolysis (Embden-Meyerhof pathway), glucose => pyruvate (M00001)
Pantothenate biosynthesis, valine/L-aspartate => pantothenate (M00119)
Pentose phosphate pathway, non-oxidative phase, fructose-6P => ribose-5P (M00007)
Citrate cycle (TCA cycle, Krebs cycle) (M00009)
Proline biosynthesis, glutamate => proline (M00015)
Methionine biosynthesis, aspartate => homoserine => methionine (M00017)
Threonine biosynthesis, aspartate => homoserine => threonine (M00018)
Coenzyme A biosynthesis, pantothenate => CoA (M00120)
Heme biosynthesis, plants and bacteria, glutamate => heme (M00121)
Lycopene biosynthesis, geranylgeranyl-PP => lycopene (M00097)
Assimilatory sulfate reduction, sulfate => H2S (M00176)
Isoleucine biosynthesis, pyruvate => 2-oxobutanoate (M00535)
Cytochrome c oxidase, prokaryotes (M00155)
Betaine biosynthesis, choline => betaine (M00555)
Glycine cleavage system (M00621)
Galacturonate degradation, bacteria, galacturonate => pyruvate + glyceraldehyde-3P (M00631)
F-type ATPase, prokaryotes and chloroplasts (M00157)
Leucine biosynthesis, 2-oxoisovalerate => 2-oxoisocaproate (M00432)
Fatty acid biosynthesis, initiation (M00082)
Fatty acid biosynthesis, elongation (M00083)
CAM (Crassulacean acid metabolism), dark (M00168)
Pyruvate oxidation, pyruvate => acetyl-CoA (M00307)
Phosphatidylethanolamine (PE) biosynthesis, PA => PS => PE (M00093)
dTDP-L-Rha biosynthesis, Glc-1P => dTDP-L-Rha (M00793)
Lipoic acid biosynthesis, plants and bacteria, octanoyl-ACP => dihydrolipoyl-E2/H (M00881)
Proline degradation, proline => glutamate (M00970)
Proline metabolism (M00972)
GDP-L-Fuc biosynthesis, GDP-Man => GDP-L-Fuc (M01016)
UDP-GalNAcA biosynthesis, UDP-GlcNAc => UDP-GalNAcA (M01036)
UDP-GlcA/GalA biosynthesis, UDP-Glc => UDP-GlcA => UDP-GalA (M00999)
Astaxanthin biosynthesis, beta-carotene => astaxanthin (M01044)
dTDP-D-Fuc4NAc biosynthesis, Glc-1P => dTDP-D-Fuc4NAc (M01025)
Zeaxanthin biosynthesis, lycopene => beta-carotene => zeaxanthin (M01045)

## Related pathways
Glycolysis / Gluconeogenesis; Citrate cycle (TCA cycle); Pentose phosphate pathway; Pentose and glucuronate interconversions; Fructose and mannose metabolism; Galactose metabolism; Ascorbate and aldarate metabolism; Fatty acid biosynthesis; Fatty acid degradation; Mycolic acid biosynthesis; Steroid biosynthesis; Ubiquinone and other terpenoid-quinone biosynthesis; Oxidative phosphorylation; Arginine biosynthesis; Purine metabolism; Pyrimidine metabolism; Alanine, aspartate and glutamate metabolism; Glycine, serine and threonine metabolism; Monobactam biosynthesis; Cysteine and methionine metabolism; Valine, leucine and isoleucine degradation; Valine, leucine and isoleucine biosynthesis; Lysine biosynthesis; Lysine degradation; Penicillin and cephalosporin biosynthesis; Arginine and proline metabolism; Carbapenem biosynthesis; Histidine metabolism; Tyrosine metabolism; Phenylalanine metabolism; Chlorocyclohexane and chlorobenzene degradation; Benzoate degradation; Fluorobenzoate degradation; Tryptophan metabolism; Phenylalanine, tyrosine and tryptophan biosynthesis; Novobiocin biosynthesis; beta-Alanine metabolism; Taurine and hypotaurine metabolism; Phosphonate and phosphinate metabolism; Selenocompound metabolism; Cyanoamino acid metabolism; D-Amino acid metabolism; Glutathione metabolism; Starch and sucrose metabolism; Other glycan degradation; Amino sugar and nucleotide sugar metabolism; Streptomycin biosynthesis; Polyketide sugar unit biosynthesis; Acarbose and validamycin biosynthesis; Lipopolysaccharide biosynthesis; O-Antigen nucleotide sugar biosynthesis; O-Antigen repeat unit biosynthesis; Exopolysaccharide biosynthesis; Peptidoglycan biosynthesis; Teichoic acid biosynthesis; Glycerolipid metabolism; Inositol phosphate metabolism; Glycerophospholipid metabolism; Ether lipid metabolism; Linoleic acid metabolism; alpha-Linolenic acid metabolism; Sphingolipid metabolism; Pyruvate metabolism; Toluene degradation; Chloroalkane and chloroalkene degradation; Naphthalene degradation; Glyoxylate and dicarboxylate metabolism; Nitrotoluene degradation; Propanoate metabolism; Butanoate metabolism; C5-Branched dibasic acid metabolism; One carbon pool by folate; Methane metabolism; Carbon fixation by Calvin cycle; Other carbon fixation pathways; Thiamine metabolism; Riboflavin metabolism; Vitamin B6 metabolism; Nicotinate and nicotinamide metabolism; Pantothenate and CoA biosynthesis; Biotin metabolism; Lipoic acid metabolism; Folate biosynthesis; Porphyrin metabolism; Terpenoid backbone biosynthesis; Carotenoid biosynthesis; Pinene, camphor and geraniol degradation; Nitrogen metabolism; Sulfur metabolism; Caprolactam degradation; Degradation of flavonoids; Biosynthesis of various other secondary metabolites; Biosynthesis of various antibiotics; Biosynthesis of unsaturated fatty acids
